Cardiolipin Biosynthesis CL(13:0/15:0/16:0/i-21:0) (SMP0303913)

Organism: Mus musculus
Category: Metabolite Pathway / Metabolic

Description:
Cardiolipin (CL) is an important component of the inner mitochondrial membrane where it constitutes about 20% of the total lipid composition. It is essential for the optimal function of numerous enzymes that are involved in mitochondrial energy metabolism (Wikipedia). Cardiolipin biosynthesis occurs mainly in the mitochondria, but there also exists an alternative synthesis route for CDP-diacylglycerol that takes place in the endoplasmic reticulum. This second route may supplement this pathway. All membrane-localized enzymes are coloured dark green in the image. First, dihydroxyacetone phosphate (or glycerone phosphate) from glycolysis is used by the cytosolic enzyme glycerol-3-phosphate dehydrogenase [NAD(+)] to synthesize sn-glycerol 3-phosphate. Second, the mitochondrial outer membrane enzyme glycerol-3-phosphate acyltransferase esterifies an acyl-group to the sn-1 position of sn-glycerol 3-phosphate to form 1-acyl-sn-glycerol 3-phosphate (lysophosphatidic acid or LPA). Third, the enzyme 1-acyl-sn-glycerol-3-phosphate acyltransferase converts LPA into phosphatidic acid (PA or 1,2-diacyl-sn-glycerol 3-phosphate) by esterifying an acyl-group to the sn-2 position of the glycerol backbone. PA is then transferred to the inner mitochondrial membrane to continue cardiolipin synthesis. Fourth, magnesium-dependent phosphatidate cytidylyltransferase catalyzes the conversion of PA into CDP-diacylglycerol. Fifth, CDP-diacylglycerol--glycerol-3-phosphate 3-phosphatidyltransferase synthesizes phosphatidylglycerophosphate (PGP). Sixth, phosphatidylglycerophosphatase and protein-tyrosine phosphatase dephosphorylates PGP to form phosphatidylglycerol (PG). Last, cardiolipin synthase catalyzes the synthesis of cardiolipin by transferring a phosphatidyl group from a second CDP-diacylglycerol to PG. It requires a divalent metal cation cofactor.

Reactions among these elements:
1. Dihydroxyacetone phosphate + NADH => Glycerol 3-phosphate + NAD; enzyme: Glycerol-3-phosphate dehydrogenase [NAD(+)], cytoplasmic (Gpd1)

Proteins:
Glycerol-3-phosphate dehydrogenase [NAD(+)], cytoplasmic (Gpd1, P13707); Glycerol-3-phosphate dehydrogenase [NAD(+)], cytoplasmic (Gpd1, Q5DTS5); 1-Acyl-sn-glycerol-3-phosphate acyltransferase epsilon (Agpat5, Q9D1E8); 1-acyl-sn-glycerol-3-phosphate acyltransferase epsilon (Agpat5, Q8CGN6); Phosphatidate cytidylyltransferase 2 (Cds2, Q99L43); Phosphatidate cytidylyltransferase 2 (Cds2, Q6NSU1); CDP-diacylglycerol--glycerol-3-phosphate 3-phosphatidyltransferase, mitochondrial (Pgs1, Q8BHF7); CDP-diacylglycerol--glycerol-3-phosphate 3-phosphatidyltransferase, mitochondrial (Pgs1, Q8R4R7); Phosphatidylglycerophosphatase and protein-tyrosine phosphatase 1 (Ptpmt1, Q66GT5); Phosphatidylglycerophosphatase and protein-tyrosine phosphatase 1 (Ptpmt1, Q9D622); Glycerol-3-phosphate acyltransferase; Cardiolipin synthase

Genes in the diagram:
Gpam, Crls1

Metabolites:
Coenzyme A; Cytidine monophosphate; Cytidine triphosphate; Dihydroxyacetone phosphate; Glycerol 3-phosphate; Hydrogen Ion; NAD; NADH; Pentadecanoyl-CoA; PG(16:0/16:0); Phosphate; Pyrophosphate; Tridecanoyl-CoA; Water

References:
PMID 3027100, PMID 3755721, PMID 3015943, PMID 1721057, PMID 16682971, PMID 16141072